Organism: Mus musculus
Category: Metabolic

Summary:
A triglyceride (TG, triacylglycerol, TAG, or triacylglyceride) is an ester derived from glycerol and three fatty acids. Triglycerides are the main constituents of body fat in humans and other animals, as well as vegetable fat. They are also present in the blood to enable the bidirectional transference of adipose fat and blood glucose from the liver, and are a major component of human skin oils (Wikipedia). De novo biosynthesis of triglycerides is also known as the phosphatidic acid pathway, and it is mainly associated with the liver and adipose tissue. All membrane-localized enzymes are coloured dark green in the image. First, dihydroxyacetone phosphate (or glycerone phosphate) from glycolysis is used by the cytosolic enzyme glycerol-3-phosphate dehydrogenase [NAD(+)] to synthesize sn-glycerol 3-phosphate. Second, the mitochondrial outer membrane enzyme glycerol-3-phosphate acyltransferase esterifies an acyl-group to the sn-1 position of sn-glycerol 3-phosphate to form 1-acyl-sn-glycerol 3-phosphate (lysophosphatidic acid or LPA). The next three steps are localized to the endoplasmic reticulum membrane. The enzyme 1-acyl-sn-glycerol-3-phosphate acyltransferase converts LPA into phosphatidic acid (1,2-diacyl-sn-glycerol 3-phosphate) by esterifying an acyl-group to the sn-2 position of the glycerol backbone. Next, magnesium-dependent phosphatidate phosphatase catalyzes the conversion of phosphatidic acid into diacylglycerol. Last, the enzyme diacylglycerol O-acyltransferase synthesizes triacylglycerol from diacylglycerol and a fatty acyl-CoA.

Reactions:
1. NADH + Dihydroxyacetone phosphate + Hydrogen Ion => NAD + Glycerol 3-phosphate; catalyst: Glycerol-3-phosphate dehydrogenase [NAD(+)], cytoplasmic (Gpd1)
2. Eicosanoyl-CoA + Glycerol 3-phosphate => Coenzyme A + LPA(20:0/0:0); catalyst: Glycerol-3-phosphate acyltransferase 1, mitochondrial (Gpam)
3. Transport: LPA(20:0/0:0) [Mitochondrial Outer Membrane] => LPA(20:0/0:0) [Endoplasmic Reticulum Membrane]
4. LPA(20:0/0:0) + Lauroyl-CoA => Coenzyme A + PA(20:0/12:0); catalyst: 1-acyl-sn-glycerol-3-phosphate acyltransferase beta (Agpat2)
5. Water + PA(20:0/12:0) => DG(20:0/12:0/0:0) + Phosphate; catalyst: Phosphatidate phosphatase LPIN1 (Lpin1)
6. DG(20:0/12:0/0:0) + Tridecanoyl-CoA => Coenzyme A + TG(20:0/12:0/13:0); catalyst: Diacylglycerol O-acyltransferase 1 (Dgat1)

Linked pathways:
Glycolysis via Dihydroxyacetone phosphate

Proteins:
Diacylglycerol O-acyltransferase 1 (Dgat1, Q9Z2A7); Glycerol-3-phosphate acyltransferase 1, mitochondrial (Gpam, Q61586); Phosphatidate phosphatase LPIN1 (Lpin1, Q91ZP3); 1-acyl-sn-glycerol-3-phosphate acyltransferase beta (Agpat2, Q8K3K7); Glycerol-3-phosphate dehydrogenase [NAD(+)], cytoplasmic (Gpd1, P13707)

Metabolites:
Coenzyme A; DG(20:0/12:0/0:0); Dihydroxyacetone phosphate; Eicosanoyl-CoA; Glycerol 3-phosphate; Hydrogen Ion; LPA(20:0/0:0); Lauroyl-CoA; NAD; NADH; PA(20:0/12:0); Phosphate; TG(20:0/12:0/13:0); Tridecanoyl-CoA; Water

Pathway: De Novo Triacylglycerol Biosynthesis TG(20:0/12:0/13:0) (SMP0101017, PW102057)